1778.15 (emmamglass/ProbioticsAndWomensHealth): Purine metabolism
Organism: Mycobacterium gordonae
84 reactions and 169 genes.
The model file names no subsystems; reactions are grouped by the subsystem or pathway that their identifiers have in BiGG, VMH, KEGG or MetaCyc, so a group may be only a fragment of its pathway.
The model names genes by KEGG entries, such as msa:Mycsm_03915. These are probably homologs, not this organism's own genes.

1. Adenylate Cyclase, Nucleus, EC 4.6.1.1
   ATP → PPi + H+ + cAMP  (cytosol)
   Genes: msa:Mycsm_03915 or mets:DK389_24730 or arp:NIES39_E02730 or rbm:TEF_07415 or mym:A176_002353 or mmi:MMAR_4370 or lep:Lepto7376_3062 or hjo:AY555_07385 or lfs:HFV01_24045 or mter:4434518_01034 or sus:Acid_4904 or rga:RGR602_CH00817 or ssan:NX02_18145 or emx:FKV68_21460 or mli:MULP_04547 or mmic:RN08_1798 or chel:AL346_04475 or rca:Rcas_2253 or mye:AB431_25665 or sur:STAUR_4866 or hoh:Hoch_1901 or labp:FJ695_14090 or tpx:Turpa_1736 or noz:DMB37_02360 or mhib:MHIB_06320 or rhl:LPU83_pLPU83d0820 or aba:Acid345_2395 or rrs:RoseRS_2694 or dal:Dalk_1281 or tom:BWR18_03095 or mmas:MYMAC_004443 or lej:ETW24_18910 or mdu:MDUV_01080 or bof:FQV39_14950 or pana:BBH88_02045 or rhb:NY08_5217 or mfj:MFLOJ_26540 or mkn:MKAN_06285 or mhad:B586_12665 or mkn:MKAN_06710 or mye:AB431_06545 or sil:SPO3455 or euz:DVS28_a3493 or rut:FIU92_14725 or msl:Msil_1887 or dar:Daro_1993 or mtb:TBMG_02661 or msa:Mycsm_03010 or sok:D0B54_19505 or ter:Tery_3412 or aym:YM304_07200 or sil:SPO2978 or mmi:MMAR_5137 or rpm:RSPPHO_00932 or pga:PGA1_c33620 or mnv:MNVI_26680 or fri:FraEuI1c_6737 or msb:LJ00_18780 or aez:C3E78_04475

2. Adenosine 3',5'-Phosphate 5'-Nucleotidohydrolase, Nucleus, EC 3.1.4.17, 3.1.4.53
   H2O + cAMP → AMP + H+  (cytosol)
   Genes: nfa:NFA_6820 or fsy:FsymDg_3445

3. Guanylate Cyclase, Nucleus, EC 4.6.1.1, 4.6.1.2
   GTP → cGMP + PPi + H+  (cytosol)
   Genes: msa:Mycsm_03915 or mets:DK389_24730 or arp:NIES39_E02730 or rbm:TEF_07415 or mym:A176_002353 or mmi:MMAR_4370 or lep:Lepto7376_3062 or hjo:AY555_07385 or lfs:HFV01_24045 or mter:4434518_01034 or sus:Acid_4904 or rga:RGR602_CH00817 or ssan:NX02_18145 or emx:FKV68_21460 or mli:MULP_04547 or mmic:RN08_1798 or chel:AL346_04475 or rca:Rcas_2253 or mye:AB431_25665 or sur:STAUR_4866 or hoh:Hoch_1901 or labp:FJ695_14090 or tpx:Turpa_1736 or noz:DMB37_02360 or mhib:MHIB_06320 or rhl:LPU83_pLPU83d0820 or aba:Acid345_2395 or rrs:RoseRS_2694 or dal:Dalk_1281 or tom:BWR18_03095 or mmas:MYMAC_004443 or lej:ETW24_18910 or mdu:MDUV_01080 or bof:FQV39_14950 or pana:BBH88_02045 or rhb:NY08_5217 or mfj:MFLOJ_26540 or mkn:MKAN_06285 or mhad:B586_12665 or mkn:MKAN_06710 or mye:AB431_06545 or sil:SPO3455 or euz:DVS28_a3493 or rut:FIU92_14725 or msl:Msil_1887 or dar:Daro_1993 or mtb:TBMG_02661 or msa:Mycsm_03010 or sok:D0B54_19505 or ter:Tery_3412 or aym:YM304_07200 or sil:SPO2978 or mmi:MMAR_5137 or rpm:RSPPHO_00932 or pga:PGA1_c33620 or mnv:MNVI_26680 or fri:FraEuI1c_6737 or msb:LJ00_18780 or aez:C3E78_04475

4. Sulfate Adenylyltransferase, EC 2.7.7.4
   APS + PPi → Sulfate + ATP  (cytosol)
   Genes: ncb:C0V82_24725 or star:G3545_22785 or keu:S101446_01006 or alus:STSP2_00020 or bic:LMTR13_03575 or gak:X907_0578 or mfj:MFLOJ_49630 or mshg:MSG_03704 or mno:Mnod_1799 or mshg:MSG_03819 or mshg:MSG_03820 or mee:DA075_27050 or rpe:RPE_1761 or nde:NIDE0411

5. Adenylylsulfate Kinase, EC 2.7.1.25
   ATP + APS ⇌ 3-phosphoadenylylsulfate + ADP + H+  (cytosol)
   Genes: ncb:C0V82_24725 or star:G3545_22785 or keu:S101446_01006 or alus:STSP2_00020 or bic:LMTR13_03575 or gak:X907_0578 or mfj:MFLOJ_49630 or mshg:MSG_03820 or rpe:RPE_1761 or nde:NIDE0411

6. 3.6.4.9-RXN, EC 3.6.1.15, 3.6.1.3, 3.6.1.5
   H2O + ATP → ADP + Phosphate + H+  (cytosol)
   Genes: mchi:AN480_12790 or gps:C427_1952 or mmi:MMAR_1448 or aaxa:NCTC10138_00241 or mll:B1R94_18005 or mtai:Mtai_v1c29010 or pdl:Pyrde_0875 or ceh:CEW89_10300 or mtf:TBFG_10093 or nga:Ngar_c22130 or bsol:FSW04_01935 or cap:CLDAP_36590 or slc:SL103_14600 or mana:MAMMFC1_02834 or cmq:B840_02390 or rub:GBA63_18945 or pfib:PI93_011165 or smag:AN936_12965 or shi:Shel_21740 or huw:FPZ11_04605 or sti:Sthe_1816 or leg:ABH19_01960

7. 2'-Deoxyguanosine 5'-diphosphate:oxidized-thioredoxin, EC 1.17.4.1
   GDP + trdrd ⇌ dGDP + H2O + trdox  (cytosol)
   Genes: nno:NONO_c67650 or mkr:MKOR_38700 or mchi:AN480_04045 or mcx:BN42_41055 or pzi:CWO85_01355 or mavi:RC58_03400 or mcx:BN42_10278

8. dATP:pyruvate O2-phosphotransferase, EC 2.7.1.40
   Phosphoenolpyruvate + H+ + dGDP ⇌ Pyruvate + dGTP  (cytosol)
   Genes: mkn:MKAN_27955 or mlp:MLM_2537

9. GTP:pyruvate 2-O-phosphotransferase, EC 2.7.1.40
   GDP + Phosphoenolpyruvate + H+ ⇌ Pyruvate + GTP  (cytosol)
   Genes: mkn:MKAN_27955 or mlp:MLM_2537

10. dATP:pyruvate 2-O-phosphotransferase, EC 2.7.1.40
   Phosphoenolpyruvate + H+ + dADP ⇌ dATP + Pyruvate  (cytosol)
   Genes: mkn:MKAN_27955 or mlp:MLM_2537

11. Dadp Phosphotransferase, EC 2.7.4.6
   ATP + dADP ⇌ ADP + dATP  (cytosol)
   Genes: mthn:4412656_02860

12. dGTP triphosphohydrolase, EC 3.1.5.1
   dGTP + H2O ⇌ Deoxyguanosine + Triphosphate + H+  (cytosol)
   Genes: mmi:MMAR_3651

13. 2'-Deoxyguanosine 5'-triphosphate diphosphohydrolase, EC 3.6.1.-, 3.6.1.19
   H2O + dGTP → dGMP + PPi + 2 H+  (cytosol)
   Genes: mmae:MMARE11_42790 or gct:GC56T3_0826 or mir:OCQ_13900

14. 2'-Deoxyguanosine 5'-monophosphate phosphohydrolase, EC 3.1.3.5
   H2O + dGMP → Phosphate + Deoxyguanosine  (cytosol)
   Genes: bana:BARAN1_0251

15. Dgmp Phosphotransferase, EC 2.7.4.12, 2.7.4.8
   ATP + H+ + dGMP ⇌ ADP + dGDP  (cytosol)
   Genes: mshg:MSG_02071 or plan:A1s21148_03735

16. Dgdp Phosphotransferase, EC 2.7.4.6
   ATP + dGDP ⇌ ADP + dGTP  (cytosol)
   Genes: mthn:4412656_02860

17. 2'-Deoxyadenosine 5'-diphosphate:oxidized-thioredoxin, EC 1.17.4.1
   ADP + trdrd ⇌ dADP + H2O + trdox  (cytosol)
   Genes: nno:NONO_c67650 or mkr:MKOR_38700 or mchi:AN480_04045 or mcx:BN42_41055 or pzi:CWO85_01355 or mavi:RC58_03400 or mcx:BN42_10278

18. Atp:Damp Phosphotransferase, EC 2.7.4.11, 2.7.4.3
   ATP + H+ + dAMP ⇌ ADP + dADP  (cytosol)
   Genes: mir:OCQ_44350

19. Phosphoribosylaminoimidazole-Succinocarboxamide Synthetase, EC 6.3.2.6
   5'-Phosphoribosyl-4-carboxy-5-aminoimidazole + ATP + L-Aspartate → SAICAR + ADP + Phosphate + 2 H+  (cytosol)
   Genes: pra:PALO_01055 or mid:MIP_01114

20. 6-N-(1,2-Dicarboxyethyl)Amp Amp-Lyase, EC 4.3.2.2
   SAICAR ⇌ Fumarate + AICAR  (cytosol)
   Genes: tcu:Tcur_0196 or mfj:MFLOJ_41950

21. 6-N-(1,2-dicarboxyethyl)AMP AMP-lyase, EC 4.3.2.2
   Adenylosuccinate ⇌ AMP + Fumarate  (cytosol)
   Genes: tcu:Tcur_0196 or mfj:MFLOJ_41950

22. 10-Formyltetrahydrofolate:5'-phosphoribosyl-5-amino-4-, EC 2.1.2.3
   10-Formyltetrahydrofolate + AICAR ⇌ FAICAR + Tetrahydrofolate  (cytosol)
   Genes: mao:MAP4_2957

23. Phosphoribosylglycinamide Formyltransferase, EC 2.1.2.2
   10-Formyltetrahydrofolate + GAR ⇌ H+ + Tetrahydrofolate + N-Formyl-GAR  (cytosol)
   Genes: mkn:MKAN_17710 or mmae:MMARE11_43560

24. Phosphoribosylformylglycinamidine Synthase, EC 6.3.5.3
   H2O + ATP + L-Glutamine + N-Formyl-GAR → ADP + Phosphate + L-Glutamate + H+ + 5'-Phosphoribosylformylglycinamidine  (cytosol)
   Genes: opr:Ocepr_0685 or taci:TDSAC_1210 or hco:LOKO_01542

25. Phosphoribosylformylglycinamidine Cyclo-Ligase, EC 6.3.3.1
   5'-Phosphoribosylformylglycinamidine + ATP ⇌ ADP + Phosphate + H+ + AIR  (cytosol)
   Genes: mmi:MMAR_4880

26. 5-Amino-1-(5-Phospho-D-Ribosyl)Imidazole:Carbon-Dioxide Ligase (Adp-Forming), EC 6.3.4.18
   AIR + ATP + H2CO3 → 5-phosphoribosyl-5-carboxyaminoimidazole + ADP + Phosphate + 2 H+  (cytosol)
   Genes: mshg:MSG_01160

27. IMP 1,2-hydrolase (decyclizing), EC 2.1.2.3, 3.5.4.10
   FAICAR → H2O + IMP  (cytosol)
   Genes: mao:MAP4_2957

28. IMP dehydrogenase, EC 1.1.1.205
   IMP + H2O + NAD ⇌ XMP + NADH + H+  (cytosol)
   Genes: mcv:BN43_70064 or mfv:Mfer_0194 or cag:Cagg_3391 or mtf:TBFG_11871 or mpa:MAP_4279

29. Xanthosine 5'-Phosphate Phosphohydrolase, EC 3.1.3.5
   H2O + XMP → Xanthosine + Phosphate  (cytosol)
   Genes: bana:BARAN1_0251

30. RXN0-363, EC 3.2.2.1, 3.2.2.8
   H2O + Xanthosine ⇌ D-Ribose + XAN  (cytosol)
   Genes: mce:MCAN_34161

31. Xanthine Dehydrogenase, EC 1.1.1.204, 1.17.1.4
   H2O + NAD + XAN ⇌ Urate + NADH + H+  (cytosol)
   Genes: bcl:ABC3744 or sxi:SXIM_02180 or amq:AMETH_3082

32. Urate,Nadh:Oxygen Oxidoreductase (5-Hydroxyisourate Forming), EC 1.14.13.113
   NADH + O2 + H+ + Urate → 5-Hydroxyisourate + H2O + NAD  (cytosol)
   Genes: cfus:CYFUS_007428 or gmr:GmarT_00540

33. Hypoxanthine:Nad+ Oxidoreductase, EC 1.17.1.4
   HYXN + H2O + NAD ⇌ NADH + H+ + XAN  (cytosol)
   Genes: bcl:ABC3744 or sxi:SXIM_02180 or amq:AMETH_3082

34. Xanthosine:Orthophosphate Ribosyltransferase, EC 2.4.2.-, 2.4.2.1
   XAN + Ribose 1-phosphate → Phosphate + Xanthosine  (cytosol)
   Genes: mkn:MKAN_20835

35. Xmp:Pyrophosphate Phosphoribosyltransferase, EC 2.4.2.22, 2.4.2.8
   PRPP + XAN → PPi + H+ + XMP  (cytosol)
   Genes: mkn:MKAN_12530

36. Gmp Synthetase, EC 6.3.4.1, 6.3.5.2
   ATP + NH3 + XMP → PPi + AMP + 3 H+ + GMP  (cytosol)
   Genes: mkn:MKAN_20355

37. 5'-AMP nucleotidase, EC 3.1.3.5
   H2O + GMP ⇌ Guanosine + Phosphate  (cytosol)
   Genes: bana:BARAN1_0251

38. Guanosine ribohydrolase, EC 3.2.2.1
   H2O + Guanosine ⇌ Guanine + beta-D-Ribofuranose  (cytosol)
   Genes: mce:MCAN_34161

39. Guanine Deaminase, EC 3.5.4.3
   Guanine + H2O + H+ → XAN + NH3  (cytosol)
   Genes: strt:A8713_27690

40. Diphosphate 5-Phospho-Alpha-D-Ribosyltransferase, EC 2.4.2.22, 2.4.2.7, 2.4.2.8
   PRPP + Guanine → PPi + H+ + GMP  (cytosol)
   Genes: syf:Synpcc7942_2454 or mul:MUL_1728 or mkn:MKAN_12530

41. Guanylate Kinase, EC 2.7.4.8
   ATP + H+ + GMP ⇌ ADP + GDP  (cytosol)
   Genes: mshg:MSG_02071 or plan:A1s21148_03735

42. Deoxyguanosine:orthophosphate ribosyltransferase, EC 2.4.2.1, 2.4.2.4
   deoxyribose-1-phosphate + Guanine → Phosphate + Deoxyguanosine  (cytosol)
   Genes: mkn:MKAN_20835

43. Purine Nucleoside Phosphorylase, EC 2.4.2.1, 2.4.2.15
   Guanine + Ribose 1-phosphate → Phosphate + Guanosine  (cytosol)
   Genes: mkn:MKAN_20835

44. Inosinase, EC 3.2.2.1, 3.2.2.2
   H2O + Inosine ⇌ HYXN + beta-D-Ribofuranose  (cytosol)
   Genes: mce:MCAN_34161

45. Inosine:Phosphate Alpha-D-Ribosyltransferase, EC 2.4.2.1, 2.4.2.15
   HYXN + Ribose 1-phosphate → Phosphate + Inosine  (cytosol)
   Genes: mkn:MKAN_20835

46. Adenosine Deaminase, EC 3.5.4.4
   Adenosine + H2O + H+ ⇌ Inosine + NH3  (cytosol)
   Genes: mmi:MMAR_1206

47. 5'-AMP nucleotidase, EC 3.1.3.5, 3.1.3.99
   H2O + IMP ⇌ Phosphate + Inosine  (cytosol)
   Genes: bana:BARAN1_0251

48. Deoxyinosine:orthophosphate ribosyltransferase, EC 2.4.2.1, 2.4.2.4
   HYXN + deoxyribose-1-phosphate → Phosphate + Deoxyinosine  (cytosol)
   Genes: mkn:MKAN_20835

49. Deoxyadenosine Aminohydrolase, EC 3.5.4.4
   Deoxyadenosine + H2O + H+ ⇌ Deoxyinosine + NH3  (cytosol)
   Genes: mmi:MMAR_1206

50. Hypoxanthine Phosphoribosyltransferase, EC 2.4.2.8
   PRPP + HYXN → PPi + H+ + IMP  (cytosol)
   Genes: mkn:MKAN_12530

51. ADENYLOSUCCINATE-SYNTHASE-RXN, EC 6.3.4.4
   GTP + L-Aspartate + IMP → Phosphate + GDP + 2 H+ + Adenylosuccinate  (cytosol)
   Genes: mts:MTES_0756 or mmi:MMAR_0680

52. N-Ribosyladenine Ribohydrolase, EC 3.2.2.1, 3.2.2.7
   H2O + Adenosine ⇌ Adenine + beta-D-Ribofuranose  (cytosol)
   Genes: mce:MCAN_34161

53. ADENPRIBOSYLTRAN-RXN, EC 2.4.2.7, 2.4.2.8
   PRPP + Adenine → PPi + AMP + H+  (cytosol)
   Genes: syf:Synpcc7942_2454 or mul:MUL_1728 or mkn:MKAN_12530

54. Purine Nucleoside Phosphorylase, EC 2.4.2.1
   Phosphate + Adenosine ⇌ Adenine + Ribose 1-phosphate  (cytosol)
   Genes: mkn:MKAN_20835

55. Deoxyadenosine:orthophosphate ribosyltransferase, EC 2.4.2.1
   Adenine + deoxyribose-1-phosphate → Phosphate + Deoxyadenosine  (cytosol)
   Genes: mkn:MKAN_20835

56. Amp Phosphoribohydrolase, EC 3.2.2.4
   H2O + AMP ⇌ alpha-D-Ribose 5-phosphate + Adenine  (cytosol)
   Genes: prag:EKN56_03970

57. GMP synthase, EC 6.3.5.2
   H2O + ATP + L-Glutamine + XMP → PPi + AMP + L-Glutamate + 3 H+ + GMP  (cytosol)
   Genes: mkn:MKAN_20355

58. GTP diphosphohydrolase (diphosphate-forming), EC 3.6.1.19, 3.6.1.8
   H2O + GTP → PPi + 2 H+ + GMP  (cytosol)
   Genes: mmae:MMARE11_42790 or gct:GC56T3_0826 or mir:OCQ_13900

59. 1-(5'-Phosphoribosyl)-5-Amino-4-Imidazolecarboxamide:Pyrophosphate Phosphoribosyltransferase, EC 2.4.2.7
   5-Amino-4-imidazolecarboxyamide + PRPP → AICAR + PPi + H+  (cytosol)
   Genes: syf:Synpcc7942_2454 or mul:MUL_1728

60. 5'-Nucleotidase, EC 3.1.3.5
   H2O + AMP → Phosphate + Adenosine  (cytosol)
   Genes: bana:BARAN1_0251

61. ADENOSINE-KINASE-RXN, EC 2.7.1.20, 2.7.1.74
   ATP + Adenosine → ADP + AMP + H+  (cytosol)
   Genes: mkn:MKAN_02920

62. 2'-Deoxyadenosine 5'-monophosphate phosphohydrolase, EC 3.1.3.5
   dAMP + H2O → Phosphate + Deoxyadenosine  (cytosol)
   Genes: bana:BARAN1_0251

63. APS:ATP adenylyltransferase, EC 2.7.7.53
   ATP + APS → AppppA + Sulfate + H+  (cytosol)
   Genes: apb:SAR116_1362 or tce:A3L02_01105 or mmal:CKJ54_13250 or mmi:MMAR_2089

64. P1,P4-Bis(5'-Adenosyl)-Tetraphosphate Adenylohydrolase, EC 3.6.1.17, 3.6.1.61
   H2O + AppppA ⇌ ATP + AMP + H+  (cytosol)
   Genes: tth:TT_C1859 or tco:Theco_2395 or dge:Dgeo_1007

65. Bis(5'-Nucleosyl)-Tetraphosphatase (Symmetrical), EC 3.6.1.41
   H2O + AppppA ⇌ 2 ADP  (cytosol)
   Genes: oih:OB1223

66. ADP:ATP adenylyltransferase, EC 2.7.7.53
   ATP + ADP → Phosphate + H+ + AppppA  (cytosol)
   Genes: apb:SAR116_1362 or tce:A3L02_01105 or mmal:CKJ54_13250 or mmi:MMAR_2089

67. Adp-Ribose Pyrophosphatase, EC 3.6.1.-, 3.6.1.13, 3.6.1.21
   ADPribose + H2O → ribose-5-phosphate + AMP + 2 H+  (cytosol)
   Genes: mta:Moth_1504 or sals:SLNWT_0596

68. Glutamine Ribosylpyrophosphate 5-Phosphate Amidotransferase, EC 2.4.2.14
   H2O + L-Glutamine + PRPP → PPi + L-Glutamate + H+ + 5-Phosphoribosylamine  (cytosol)
   Genes: mshg:MSG_04379

69. Phosphoribosylglycinamide Synthetase, EC 6.3.4.13
   5-Phosphoribosylamine + ATP + Glycine → GAR + ADP + Phosphate + H+  (cytosol)
   Genes: mtw:CQW49_04980 or mfj:MFLOJ_41900

70. P1,P4-Bis(5'-nucleosyl)-tetraphosphate nucleotidohydrolase, EC 3.6.1.17
   XppppX + H2O → H+ + XMP + XTP  (cytosol)
   Genes: tth:TT_C1859

71. XTP pyrophosphohydrolase, EC 3.6.1.-, 3.6.1.19, 3.6.1.66
   XTP + H2O → PPi + 2 H+ + XMP  (cytosol)
   Genes: mmae:MMARE11_42790 or gct:GC56T3_0826 or mir:OCQ_13900

72. Bis(5'-Nucleosyl)-Tetraphosphatase (Asymmetrical), EC 3.6.1.17
   GppppG + H2O → GTP + H+ + GMP  (cytosol)
   Genes: tth:TT_C1859

73. 5-carboxyamino-1-(5-phospho-D-ribosyl)imidazole carboxymutase, EC 5.4.99.18
   5'-Phosphoribosyl-4-carboxy-5-aminoimidazole → H+ + 5-phosphoribosyl-5-carboxyaminoimidazole  (cytosol)
   Genes: mmae:MMARE11_12290 or mva:Mvan_3493

74. Ureidoglycine Aminohydrolase, EC 3.5.3.-, 3.5.3.26
   Ureidoglycine + H2O → Ureidoglycolate + NH3  (cytosol)
   Genes: rpon:G3256_01580

75. Gtp Diphosphokinase, EC 2.7.6.5
   ATP + GTP ⇌ AMP + 2 H+ + Guanosine 5'-triphosphate,3'-diphosphate  (cytosol)
   Genes: mhad:B586_13885

76. Guanosine-5'-Triphosphate,3'-Diphosphate Pyrophosphatase, EC 3.6.1.11, 3.6.1.40
   Guanosine 5'-triphosphate,3'-diphosphate + H2O → Guanosine 3',5'-bis(diphosphate) + Phosphate + H+  (cytosol)
   Genes: mhad:B586_19540 or crd:CRES_1615 or mkn:MKAN_08450

77. Guanosine-3',5'-bis(diphosphate) 3'-pyrophosphohydrolase, EC 3.1.7.2
   H2O + Guanosine 3',5'-bis(diphosphate) → PPi + GDP  (cytosol)
   Genes: mhad:B586_13885

78. Adenylokinase, EC 2.7.4.3
   ATP + AMP + H+ ⇌ 2 ADP  (cytosol)
   Genes: mir:OCQ_44350

79. ATP:IDP phosphotransferase, EC 2.7.4.6
   ATP + IDP ⇌ ADP + ITP  (cytosol)
   Genes: mthn:4412656_02860

80. Inosine 5'-triphosphate pyrophosphohydrolase, EC 3.6.1.-, 3.6.1.19, 3.6.1.8
   ITP + H2O → PPi + 2 H+ + IMP  (cytosol)
   Genes: mmae:MMARE11_42790 or gct:GC56T3_0826 or mir:OCQ_13900

81. ATP:ADP phosphatransferase
   →
   Genes: mthn:4412656_02860 Closed in the default model.

82. Gdp Phosphotransferase, EC 2.7.4.6
   ATP + GDP ⇌ ADP + GTP  (cytosol)
   Genes: mthn:4412656_02860

83. Atp:Didp Phosphotransferase, EC 2.7.4.6
   dIDP + ATP ⇌ dITP + ADP  (cytosol)
   Genes: mthn:4412656_02860

84. 2'-Deoxyinosine-5'-triphosphate pyrophosphohydrolase, EC 3.6.1.-, 3.6.1.19
   dITP + H2O → dIMP + PPi + 2 H+  (cytosol)
   Genes: mmae:MMARE11_42790 or gct:GC56T3_0826 or mir:OCQ_13900